Iron uptake and metabolism in an organism or community that the file does not name
Subsystem of 230_or_mb1_mdr_rdr_dp_mb2_lib_bz_fix (JorgeAEP/JorgeEspejel_MasterThesis), a genome-scale metabolic model of an organism or community that the file does not name. It holds 10 reactions and 6 genes.
The model file names no subsystems; reactions are grouped by the subsystem or pathway that their identifiers have in BiGG, VMH, KEGG or MetaCyc, so a group may be only a fragment of its pathway.

- Iron(III) chelated carboxymycobactin T (R=8 carbon, final carbon is carboxyl group) [extracellular space] + H+ [periplasm] -> Iron(III) chelated carboxymycobactin T (R=8 carbon, final carbon is carboxyl group) [periplasm] + H+ [cytosol]. Carboxymycobactin transport via ton system  extracellular, encoded by OLAFBI_02606.
- ATP [cytosol] + Iron(III) chelated carboxymycobactin T (R=8 carbon, final carbon is carboxyl group) [periplasm] + H2O [cytosol] -> ADP [cytosol] + Iron(III) chelated carboxymycobactin T (R=8 carbon, final carbon is carboxyl group) [cytosol] + H+ [cytosol] + Phosphate [cytosol]. Carboxymycobactin transport via ABC system  periplasm, encoded by OLAFBI_02201.
- Reduced FMN + 2 Iron(III) chelated carboxymycobactin T (R=8 carbon, final carbon is carboxyl group) -> 2 Fe2+ + FMN + 2 H+ + 2 Carboxymycobactin T (R=8 carbon, final carbon is carboxyl group) in the cytosol. Carboxymycobactin reductase  fmn, no gene assigned.
- Carboxymycobactin T (R=8 carbon, final carbon is carboxyl group) [cytosol] + H+ [periplasm] -> Carboxymycobactin T (R=8 carbon, final carbon is carboxyl group) [periplasm] + H+ [cytosol]. Carboxymycobactin secretion  to periplasm, no gene assigned.
- Carboxymycobactin T (R=8 carbon, final carbon is carboxyl group) [periplasm] + H+ [periplasm] -> Carboxymycobactin T (R=8 carbon, final carbon is carboxyl group) [extracellular space] + H+ [cytosol]. Carboxymycobactin secretion  to extracellular, no gene assigned.
- ATP [cytosol] + Fe(III)dicitrate [periplasm] + H2O [cytosol] -> ADP [cytosol] + Fe(III)dicitrate [cytosol] + H+ [cytosol] + Phosphate [cytosol]. Iron transport from ferric dicitrate via ABC system  periplasm, encoded by OLAFBI_02201.
- Ferrypyoverdine P putida KT2440 specific [extracellular space] + H+ [periplasm] -> Ferrypyoverdine P putida KT2440 specific [periplasm] + H+ [cytosol]. Ferrypioverdine  Pputida specific  Ton dependent transport, encoded by OLAFBI_02606 or (OLAFBI_02606 and OLAFBI_04444).
- 2 Ferrypyoverdine P putida KT2440 specific + Reduced pyrroloquinoline-quinone <-> 2 Fe2+ + 2 H+ + Pyrroloquinoline-quinone + 2 Pyoverdine P putida specific in the periplasm. Ferrypyoverdine  dissociation reduction  Pputida specific, no gene assigned.
- ATP [cytosol] + H2O [cytosol] + Pyoverdine P putida specific [periplasm] -> ADP [cytosol] + H+ [cytosol] + Phosphate [cytosol] + Pyoverdine P putida specific [extracellular space]. Pyoverdine export system, encoded by OLAFBI_01847 and OLAFBI_02002 and OLAFBI_03735.
- Iron (Fe3+) + Pyoverdine P putida specific <-> Ferrypyoverdine P putida KT2440 specific in the extracellular space. Ferripyoverdine complex formation  P putida KT2440 specific, spontaneous (no gene).

Genes: OLAFBI_02201, OLAFBI_02606, OLAFBI_04444, OLAFBI_01847, OLAFBI_02002, OLAFBI_03735